AGORA2 Helicobacter pylori Hp H 41: Glycerophospholipid metabolism
Organism: Helicobacter pylori Hp H 41
148 reactions and 34 genes.
Reactions are grouped by the subsystem they have in other AGORA2 strains.

reaction | equation | compartment | EC | gene rule | PMID
S-adenosylhomocysteine nucleosidase | S-Adenosyl-L-homocysteine + H2O -> Adenine + S-Ribosyl-L-homocysteine | cytoplasm | 3.2.2.9 | - | -
14-methyl-hexa-decanoyl-ACP[acyl-carrier-protein] transferase | 14-methyl-hexa-decanoyl-ACP + CoA <-> acyl carrier protein + fa12coa,Anteiso-C17:0 CoA Anteisoheptadecanoyl-CoA | cytoplasm | 2.3.1.180 | WP_001199007.1 or AYS59_RS00755 | -
2-methylbutanoyl-CoA[acyl-carrier-protein] transferase | 2-methylbutanoyl-CoA(4-) + acyl carrier protein <-> 2-methylbutanoyl-ACP,2-methylbutyryl-ACP + CoA | cytoplasm | 2.3.1.180 | WP_001199007.1 or AYS59_RS00755 | -
12-methyl-tetra-decanoyl-ACP[acyl-carrier-protein] transferase | 12-methyl-tetra-decanoyl-ACP + CoA <-> acyl carrier protein + fa4coa,Anteiso-C15:0 CoA Anteisopentadecanoyl-CoA | cytoplasm | 2.3.1.180 | AYS59_RS00755 or WP_001199007.1 | -
2-methylpropionyl-CoA[acyl-carrier-protein] transferase | acyl carrier protein + isobutyryl-CoA(4-) <-> 2-methylpropionyl-ACP,isobutyryl-ACP + CoA | cytoplasm | 2.3.1.180 | WP_001199007.1 or AYS59_RS00755 | -
14-methyl-pentadecanoyl-ACP[acyl-carrier-protein] transferase | 14-methyl-pentadecanoyl-ACP + CoA <-> acyl carrier protein + fa6coa,Iso-C16:0 CoA Isohexadecanoyl-CoA | cytoplasm | 2.3.1.180 | WP_001199007.1 or AYS59_RS00755 | -
15-methyl-hexa-decanoyl-ACP[acyl-carrier-protein] transferase | 15-methyl-hexa-decanoyl-ACP + CoA <-> acyl carrier protein + fa11coa, Iso-C17:0 CoA Isoheptadecanoyl-CoA | cytoplasm | 2.3.1.180 | AYS59_RS00755 or WP_001199007.1 | -
13-methyl-tetra-decanoyl-ACP[acyl-carrier-protein] transferase | 13-methyl-tetra-decanoyl-ACP + CoA <-> acyl carrier protein + fa3coa,Iso-C15:0 CoA Isopentadecanoyl-CoA | cytoplasm | 2.3.1.180 | AYS59_RS00755 or WP_001199007.1 | -
12-methyl-tridecanoyl-ACP[acyl-carrier-protein] transferase | 12-methyl-tridecanoyl-ACP + CoA <-> acyl carrier protein + fa1coa,Iso-C14:0 CoA Isotetradecanoyl-CoA | cytoplasm | 2.3.1.180 | WP_001199007.1 or AYS59_RS00755 | -
3-methylbutanoyl-CoA[acyl-carrier-protein] transferase | acyl carrier protein + Isovaleryl-CoA <-> 3-methylbutanoyl-ACP,isovaleryl-ACP + CoA | cytoplasm | 2.3.1.180 | AYS59_RS00755 or WP_001199007.1 | -
Malonyl CoAacyl carrier protein S malonyltransferase | acyl carrier protein + Malonyl-CoA -> CoA + Malonyl-[acyl-carrier protein] | cytoplasm | - | AYS59_RS00755 or WP_001199007.1 | -
hexadecanoyl-ACP[acyl-carrier-protein] transferase | CoA + Palmitoyl-ACP (n-C16:0ACP) <-> acyl carrier protein + Palmitoyl-CoA (n-C16:0CoA) | cytoplasm | 2.3.1.180 | AYS59_RS00755 or WP_001199007.1 | -
stearyl-ACP[acyl-carrier-protein] transferase | CoA + Octadecanoyl-ACP (n-C18:0ACP) <-> acyl carrier protein + Stearoyl-CoA (n-C18:0CoA) | cytoplasm | 2.3.1.180 | WP_001199007.1 or AYS59_RS00755 | -
tetradecanoyl-ACP[acyl-carrier-protein] transferase | CoA + Myristoyl-ACP (n-C14:0ACP) <-> acyl carrier protein + Tetradecanoyl-CoA (n-C14:0CoA) | cytoplasm | 2.3.1.180 | WP_001199007.1 or AYS59_RS00755 | -
myristoyl-1-acylglycerol-3-phosphate O-acyltransferase | 1-tetradecanoyl-sn-glycerol 3-phosphate + Tetradecanoyl-CoA (n-C14:0CoA) -> CoA + 1,2-ditetradecanoyl-sn-glycerol 3-phosphate | cytoplasm | 2.3.1.51 | AYS59_RS06970 or WP_000841627.1 | -
CDP-diacylglycerol synthetase (n-C14:0) | CTP + H+ + 1,2-ditetradecanoyl-sn-glycerol 3-phosphate -> CDP-1,2-ditetradecanoylglycerol + Diphosphate | cytoplasm | 2.7.7.41 | WP_000656949.1 or AYS59_RS01375 | -
CDP-Diacylglycerol pyrophostatase (n-C14:0) | CDP-1,2-ditetradecanoylglycerol + H2O -> CMP + 2 H+ + 1,2-ditetradecanoyl-sn-glycerol 3-phosphate | cytoplasm | 3.6.1.26 | AYS59_RS04535 or AYS59_RS04540 | -
Phosphatidylglycerol synthase (n-C14:0) | CDP-1,2-ditetradecanoylglycerol + Glycerol 3-phosphate -> CMP + H+ + Phosphatidylglycerophosphate (ditetradecanoyl, n-C14:0) | cytoplasm | 2.7.8.5 | AYS59_RS02440 or WP_000866192.1 | -
phosphatidylglycerol phosphate phosphatase (n-C14:0) | H2O + Phosphatidylglycerophosphate (ditetradecanoyl, n-C14:0) -> Phosphatidylglycerol (ditetradecanoyl, n-C14:0) + phosphate | cytoplasm | 3.1.3.27 | WP_000357237.1 or AYS59_RS03870 | -
myristoyl-cardiolipin synthase | 2 Phosphatidylglycerol (ditetradecanoyl, n-C14:0) <-> cardiolipin (tetratetradecanoyl, n-C14:0) + Glycerol | cytoplasm | 2.7.8.- | AYS59_RS01245 | -
palmitoyl-cardiolipin synthase | 2 Phosphatidylglycerol (dihexadecanoyl, n-C16:0) <-> cardiolipin (tetrahexadecanoyl, n-C16:0) + Glycerol | cytoplasm | 2.7.8.- | AYS59_RS01245 | -
stearoyl-cardiolipin synthase | 2 Phosphatidylglycerol (dioctadecanoyl, n-C18:0) <-> cardiolipin (tetraoctadecanoyl, n-C18:0) + Glycerol | cytoplasm | 2.7.8.- | AYS59_RS01245 | -
anteisopentadecanoyl-cardiolipin synthase | 2 Phosphatidylglycerol (12-methyl-tetradecanoyl, anteiso-C15) <-> cardiolipin (12-methyl-tetradecanoyl, anteiso-C15) + Glycerol | cytoplasm | 2.7.8.- | AYS59_RS01245 | -
anteisoheptadecanoyl-cardiolipin synthase | 2 Phosphatidylglycerol (14-methyl-hexadecanoyl, anteiso-C17) <-> cardiolipin (14-methyl-hexadecanoyl, anteiso-C17) + Glycerol | cytoplasm | 2.7.8.- | AYS59_RS01245 | -
isotetradecanoyl-cardiolipin synthase | 2 Phosphatidylglycerol (12-methyltridecanoyl, iso-C14) <-> cardiolipin (12-methyl-tridecanoyl, iso-C14) + Glycerol | cytoplasm | 2.7.8.- | AYS59_RS01245 | -
isopentadecanoyl-cardiolipin synthase | 2 Phosphatidylglycerol (13-methyltetradecanoyl, iso-C15) <-> cardiolipin (13-methyl-tetradecanoyl, iso-C15) + Glycerol | cytoplasm | 2.7.8.- | AYS59_RS01245 | -
isohexadecanoyl-cardiolipin synthase | 2 Phosphatidylglycerol (14-methylpentadecanoyl, iso-C16) <-> cardiolipin (14-methyl-pentadecanoyl, iso-C16) + Glycerol | cytoplasm | 2.7.8.- | AYS59_RS01245 | -
isoheptadecanoyl-cardiolipin synthase | 2 Phosphatidylglycerol (15-methyl-hexadecanoyl, iso-C17) <-> cardiolipin (15-methyl-hexadecanoyl, iso-C17) + Glycerol | cytoplasm | 2.7.8.- | AYS59_RS01245 | -
Phosphatidylserine syntase (n-C14:0) | CDP-1,2-ditetradecanoylglycerol + L-serine -> CMP + H+ + phosphatidylserine (ditetradecanoyl, n-C14:0) | cytoplasm | 2.7.8.8 | AYS59_RS02170 or WP_001122223.1 | -
Phosphatidylserine decarboxylase (n-C14:0) | H+ + phosphatidylserine (ditetradecanoyl, n-C14:0) -> CO2 + phosphatidylethanolamine (ditetradecanoyl, n-C14:0) | cytoplasm | 4.1.1.65 | WP_000226187.1 | -
stearoyl-1-acylglycerol-3-phosphate O-acyltransferase | 1-octadecanoyl-sn-glycerol 3-phosphate + Stearoyl-CoA (n-C18:0CoA) -> CoA + 1,2-dioctadecanoyl-sn-glycerol 3-phosphate | cytoplasm | 2.3.1.51 | WP_000841627.1 or AYS59_RS06970 | -
CDP-diacylglycerol synthetase (n-C18:0) | CTP + H+ + 1,2-dioctadecanoyl-sn-glycerol 3-phosphate -> CDP-1,2-dioctadecanoylglycerol + Diphosphate | cytoplasm | 2.7.7.41 | AYS59_RS01375 or WP_000656949.1 | -
CDP-Diacylglycerol pyrophostatase (n-C18:0) | CDP-1,2-dioctadecanoylglycerol + H2O -> CMP + 2 H+ + 1,2-dioctadecanoyl-sn-glycerol 3-phosphate | cytoplasm | 3.6.1.26 | AYS59_RS04540 or AYS59_RS04535 | -
Phosphatidylglycerol synthase (n-C18:0) | CDP-1,2-dioctadecanoylglycerol + Glycerol 3-phosphate -> CMP + H+ + Phosphatidylglycerophosphate (dioctadecanoyl, n-C18:0) | cytoplasm | 2.7.8.5 | AYS59_RS02440 or WP_000866192.1 | -
phosphatidylglycerol phosphate phosphatase (n-C18:0) | H2O + Phosphatidylglycerophosphate (dioctadecanoyl, n-C18:0) -> Phosphatidylglycerol (dioctadecanoyl, n-C18:0) + phosphate | cytoplasm | 3.1.3.27 | WP_000357237.1 or AYS59_RS03870 | -
Phosphatidylserine syntase (n-C18:0) | CDP-1,2-dioctadecanoylglycerol + L-serine -> CMP + H+ + phosphatidylserine (dioctadecanoyl, n-C18:0) | cytoplasm | 2.7.8.8 | AYS59_RS02170 or WP_001122223.1 | -
Phosphatidylserine decarboxylase (n-C18:0) | H+ + phosphatidylserine (dioctadecanoyl, n-C18:0) -> CO2 + phosphatidylethanolamine (dioctadecanoyl, n-C18:0) | cytoplasm | 4.1.1.65 | WP_000226187.1 | -
palmitoyl-1-acylglycerol-3-phosphate O-acyltransferase | 1-hexadecanoyl-sn-glycerol 3-phosphate + Palmitoyl-CoA (n-C16:0CoA) -> CoA + 1,2-dihexadecanoyl-sn-glycerol 3-phosphate | cytoplasm | 2.3.1.51 | AYS59_RS06970 or WP_000841627.1 | -
CDP-diacylglycerol synthetase (n-C16:0) | CTP + H+ + 1,2-dihexadecanoyl-sn-glycerol 3-phosphate -> CDP-1,2-dihexadecanoylglycerol + Diphosphate | cytoplasm | 2.7.7.41 | AYS59_RS01375 or WP_000656949.1 | -
CDP-Diacylglycerol pyrophostatase (n-C16:0) | CDP-1,2-dihexadecanoylglycerol + H2O -> CMP + 2 H+ + 1,2-dihexadecanoyl-sn-glycerol 3-phosphate | cytoplasm | 3.6.1.26 | AYS59_RS04535 or AYS59_RS04540 | -
Phosphatidylglycerol synthase (n-C16:0) | CDP-1,2-dihexadecanoylglycerol + Glycerol 3-phosphate -> CMP + H+ + Phosphatidylglycerophosphate (dihexadecanoyl, n-C16:0) | cytoplasm | 2.7.8.5 | AYS59_RS02440 or WP_000866192.1 | -
phosphatidylglycerol phosphate phosphatase (n-C16:0) | H2O + Phosphatidylglycerophosphate (dihexadecanoyl, n-C16:0) -> Phosphatidylglycerol (dihexadecanoyl, n-C16:0) + phosphate | cytoplasm | 3.1.3.27 | AYS59_RS03870 or WP_000357237.1 | -
Phosphatidylserine syntase (n-C16:0) | CDP-1,2-dihexadecanoylglycerol + L-serine -> CMP + H+ + phosphatidylserine (dihexadecanoyl, n-C16:0) | cytoplasm | 2.7.8.8 | AYS59_RS02170 or WP_001122223.1 | -
Phosphatidylserine decarboxylase (n-C16:0) | H+ + phosphatidylserine (dihexadecanoyl, n-C16:0) -> CO2 + phosphatidylethanolamine (dihexadecanoyl, n-C16:0) | cytoplasm | 4.1.1.65 | WP_000226187.1 | -
isotetradecanoyl-1-acylglycerol-3-phosphate O-acyltransferase | 1-isotetradecanoyl-sn-glycerol 3-phosphate (12-methyl-tridecanoyl, iso-C14) + fa1coa,Iso-C14:0 CoA Isotetradecanoyl-CoA -> CoA + H+ + 1,2-diisotetradecanoyl-sn-glycerol 3-phosphate (12-methyl-tridecanoyl, iso-C14) | cytoplasm | 2.3.1.51 | WP_000841627.1 or AYS59_RS06970 | -
isotetradecanoyl-phosphatidate cytidylyltransferase | CTP + H+ + 1,2-diisotetradecanoyl-sn-glycerol 3-phosphate (12-methyl-tridecanoyl, iso-C14) -> CDP-1,2-diisotetradecanoylglycerol (12-methyl-tridecanoyl, iso-C14) + Diphosphate | cytoplasm | 2.7.7.41 | AYS59_RS01375 or WP_000656949.1 | -
isotetradecanoyl-CDPdiacylglycerolsn-glycerol-3-phosphate 3-phosphatidyltransferase | CDP-1,2-diisotetradecanoylglycerol (12-methyl-tridecanoyl, iso-C14) + Glycerol 3-phosphate -> CMP + H+ + Phosphatidylglycerophosphate (12-methyltridecanoyl, iso-C14) | cytoplasm | 2.7.8.5 | WP_000866192.1 or AYS59_RS02440 | -
isotetradecanoyl-Phosphatidylglycerophosphate phosphohydrolase | H2O + Phosphatidylglycerophosphate (12-methyltridecanoyl, iso-C14) -> Phosphatidylglycerol (12-methyltridecanoyl, iso-C14) + phosphate | cytoplasm | 3.1.3.27 | AYS59_RS03870 or WP_000357237.1 | -
isotetradecanoyl-CDPdiacylglycerol-serine O-phosphatidyltransferase | CDP-1,2-diisotetradecanoylglycerol (12-methyl-tridecanoyl, iso-C14) + L-serine -> CMP + H+ + Phosphatidylserine (12-methyl-tridecanoyl, iso-C14) | cytoplasm | 2.7.8.8 | WP_001122223.1 or AYS59_RS02170 | -
isotetradecanoyl-phosphatidylserine decarboxylase | H+ + Phosphatidylserine (12-methyl-tridecanoyl, iso-C14) -> CO2 + Phosphatidylethanolamine (12-methyl-tridecanoyl, iso-C14) | cytoplasm | 4.1.1.65 | WP_000226187.1 | -
isotetradecanoyl-glycerol-3-phosphate O-acyltransferase | Glycerol 3-phosphate + H+ + fa1coa,Iso-C14:0 CoA Isotetradecanoyl-CoA -> 1-isotetradecanoyl-sn-glycerol 3-phosphate (12-methyl-tridecanoyl, iso-C14) + CoA | cytoplasm | 2.3.1.15 | WP_001875920.1 or (AYS59_RS01300 and AYS59_RS07695) | -
isopentadecanoyl-1-acylglycerol-3-phosphate O-acyltransferase | 1-isopentadecanoyl-sn-glycerol 3-phosphate (13-methyl-tetradecanoyl, iso-C15) + fa3coa,Iso-C15:0 CoA Isopentadecanoyl-CoA -> CoA + H+ + 1,2-diisopentadecanoyl-sn-glycerol 3-phosphate (13-methyl-tetradecanoyl, iso-C15) | cytoplasm | 2.3.1.51 | WP_000841627.1 or AYS59_RS06970 | -
isopentadecanoyl-phosphatidate cytidylyltransferase | CTP + H+ + 1,2-diisopentadecanoyl-sn-glycerol 3-phosphate (13-methyl-tetradecanoyl, iso-C15) -> CDP-1,2-diisopentadecanoylglycerol (13-methyl-tetradecanoyl, iso-C15) + Diphosphate | cytoplasm | 2.7.7.41 | WP_000656949.1 or AYS59_RS01375 | -
isopentadecanoyl-CDPdiacylglycerolsn-glycerol-3-phosphate 3-phosphatidyltransferase | CDP-1,2-diisopentadecanoylglycerol (13-methyl-tetradecanoyl, iso-C15) + Glycerol 3-phosphate -> CMP + H+ + Phosphatidylglycerophosphate (13-methyltetradecanoyl, iso-C15) | cytoplasm | 2.7.8.5 | AYS59_RS02440 or WP_000866192.1 | -
isopentadecanoyl-Phosphatidylglycerophosphate phosphohydrolase | H2O + Phosphatidylglycerophosphate (13-methyltetradecanoyl, iso-C15) -> Phosphatidylglycerol (13-methyltetradecanoyl, iso-C15) + phosphate | cytoplasm | 3.1.3.27 | WP_000357237.1 or AYS59_RS03870 | -
isopentadecanoyl-CDPdiacylglycerol-serine O-phosphatidyltransferase | CDP-1,2-diisopentadecanoylglycerol (13-methyl-tetradecanoyl, iso-C15) + L-serine -> CMP + H+ + Phosphatidylserine (13-methyl-tetradecanoyl, iso-C15) | cytoplasm | 2.7.8.8 | AYS59_RS02170 or WP_001122223.1 | -
isopentadecanoyl-phosphatidylserine decarboxylase | H+ + Phosphatidylserine (13-methyl-tetradecanoyl, iso-C15) -> CO2 + Phosphatidylethanolamine (13-methyl-tetradecanoyl, iso-C15) | cytoplasm | 4.1.1.65 | WP_000226187.1 | -
isopentadecanoyl-glycerol-3-phosphate O-acyltransferase | Glycerol 3-phosphate + H+ + fa3coa,Iso-C15:0 CoA Isopentadecanoyl-CoA -> 1-isopentadecanoyl-sn-glycerol 3-phosphate (13-methyl-tetradecanoyl, iso-C15) + CoA | cytoplasm | 2.3.1.15 | WP_001875920.1 or (AYS59_RS07695 and AYS59_RS01300) | -
isoheptadecanoyl-1-acylglycerol-3-phosphate O-acyltransferase | 1-isoheptadecanoyl-sn-glycerol 3-phosphate (15-methyl-hexadecanoyl, iso-C17) + fa11coa, Iso-C17:0 CoA Isoheptadecanoyl-CoA -> CoA + 1,2-diisoheptadecanoyl-sn-glycerol 3-phosphate (15-methyl-hexadecanoyl, iso-C17) | cytoplasm | 2.3.1.51 | WP_000841627.1 or AYS59_RS06970 | -
isoheptadecanoyl-phosphatidate cytidylyltransferase | CTP + H+ + 1,2-diisoheptadecanoyl-sn-glycerol 3-phosphate (15-methyl-hexadecanoyl, iso-C17) -> CDP-1,2-diisoheptadecanoylglycerol (15-methyl-hexadecanoyl, iso-C17) + Diphosphate | cytoplasm | 2.7.7.41 | AYS59_RS01375 or WP_000656949.1 | -
isoheptadecanoyl-CDPdiacylglycerolsn-glycerol-3-phosphate 3-phosphatidyltransferase | CDP-1,2-diisoheptadecanoylglycerol (15-methyl-hexadecanoyl, iso-C17) + Glycerol 3-phosphate -> CMP + H+ + Phosphatidylglycerophosphate (15-methyl-hexadecanoyl, iso-C17) | cytoplasm | 2.7.8.5 | AYS59_RS02440 or WP_000866192.1 | -
isoheptadecanoyl-Phosphatidylglycerophosphate phosphohydrolase | H2O + Phosphatidylglycerophosphate (15-methyl-hexadecanoyl, iso-C17) -> Phosphatidylglycerol (15-methyl-hexadecanoyl, iso-C17) + phosphate | cytoplasm | 3.1.3.27 | AYS59_RS03870 or WP_000357237.1 | -
isoheptadecanoyl-CDPdiacylglycerol-serine O-phosphatidyltransferase | CDP-1,2-diisoheptadecanoylglycerol (15-methyl-hexadecanoyl, iso-C17) + L-serine -> CMP + H+ + Phosphatidylserine (15-methyl-hexadecanoyl, iso-C17) | cytoplasm | 2.7.8.8 | AYS59_RS02170 or WP_001122223.1 | -
isoheptadecanoyl-phosphatidylserine decarboxylase | H+ + Phosphatidylserine (15-methyl-hexadecanoyl, iso-C17) -> CO2 + Phosphatidylethanolamine (15-methyl-hexadecanoyl, iso-C17) | cytoplasm | 4.1.1.65 | WP_000226187.1 | -
isoheptadecanoyl-glycerol-3-phosphate O-acyltransferase | Glycerol 3-phosphate + fa11coa, Iso-C17:0 CoA Isoheptadecanoyl-CoA -> 1-isoheptadecanoyl-sn-glycerol 3-phosphate (15-methyl-hexadecanoyl, iso-C17) + CoA | cytoplasm | 2.3.1.15 | WP_001875920.1 or (AYS59_RS07695 and AYS59_RS01300) | -
isohexadecanoyl-1-acylglycerol-3-phosphate O-acyltransferase | 1-isohexadecanoyl-sn-glycerol 3-phosphate (14-methyl-pentadecanoyl, iso-C16) + fa6coa,Iso-C16:0 CoA Isohexadecanoyl-CoA -> CoA + H+ + 1,2-diisohexadecanoyl-sn-glycerol 3-phosphate (14-methyl-pentadecanoyl, iso-C16) | cytoplasm | 2.3.1.51 | AYS59_RS06970 or WP_000841627.1 | -
isohexadecanoyl-phosphatidate cytidylyltransferase | CTP + H+ + 1,2-diisohexadecanoyl-sn-glycerol 3-phosphate (14-methyl-pentadecanoyl, iso-C16) -> CDP-1,2-diisohexadecanoylglycerol (14-methyl-pentadecanoyl, iso-C16) + Diphosphate | cytoplasm | 2.7.7.41 | WP_000656949.1 or AYS59_RS01375 | -
isohexadecanoyl-CDPdiacylglycerolsn-glycerol-3-phosphate 3-phosphatidyltransferase | CDP-1,2-diisohexadecanoylglycerol (14-methyl-pentadecanoyl, iso-C16) + Glycerol 3-phosphate -> CMP + H+ + Phosphatidylglycerophosphate (14-methylpentadecanoyl, iso-C16) | cytoplasm | 2.7.8.5 | AYS59_RS02440 or WP_000866192.1 | -
isohexadecanoyl-Phosphatidylglycerophosphate phosphohydrolase | H2O + Phosphatidylglycerophosphate (14-methylpentadecanoyl, iso-C16) -> Phosphatidylglycerol (14-methylpentadecanoyl, iso-C16) + phosphate | cytoplasm | 3.1.3.27 | AYS59_RS03870 or WP_000357237.1 | -
isohexadecanoyl-CDPdiacylglycerol-serine O-phosphatidyltransferase | CDP-1,2-diisohexadecanoylglycerol (14-methyl-pentadecanoyl, iso-C16) + L-serine -> CMP + H+ + Phosphatidylserine (14-methyl-pentadecanoyl, iso-C16) | cytoplasm | 2.7.8.8 | AYS59_RS02170 or WP_001122223.1 | -
isohexadecanoyl-phosphatidylserine decarboxylase | H+ + Phosphatidylserine (14-methyl-pentadecanoyl, iso-C16) -> CO2 + Phosphatidylethanolamine (14-methyl-pentadecanoyl, iso-C16) | cytoplasm | 4.1.1.65 | WP_000226187.1 | -
isohexadecanoyl-glycerol-3-phosphate O-acyltransferase | Glycerol 3-phosphate + H+ + fa6coa,Iso-C16:0 CoA Isohexadecanoyl-CoA -> 1-isohexadecanoyl-sn-glycerol 3-phosphate (14-methyl-pentadecanoyl, iso-C16) + CoA | cytoplasm | 2.3.1.15 | WP_001875920.1 or (AYS59_RS07695 and AYS59_RS01300) | -
anteisopentadecanoyl-1-acylglycerol-3-phosphate O-acyltransferase | 1-anteisopentadecanoyl-sn-glycerol 3-phosphate (12-methyl-tetradecanoyl, anteiso-C15) + fa4coa,Anteiso-C15:0 CoA Anteisopentadecanoyl-CoA -> CoA + H+ + 1,2-dianteisopentadecanoyl-sn-glycerol 3-phosphate (12-methyl-tetradecanoyl, anteiso-C15) | cytoplasm | 2.3.1.51 | WP_000841627.1 or AYS59_RS06970 | -
anteisopentadecanoyl-phosphatidate cytidylyltransferase | CTP + H+ + 1,2-dianteisopentadecanoyl-sn-glycerol 3-phosphate (12-methyl-tetradecanoyl, anteiso-C15) -> CDP-1,2-dianteisopentadecanoylglycerol (12-methyl-tetradecanoyl, anteiso-C15) + Diphosphate | cytoplasm | 2.7.7.41 | WP_000656949.1 or AYS59_RS01375 | -
anteisopentadecanoyl-CDPdiacylglycerolsn-glycerol-3-phosphate 3-phosphatidyltransferase | CDP-1,2-dianteisopentadecanoylglycerol (12-methyl-tetradecanoyl, anteiso-C15) + Glycerol 3-phosphate -> CMP + H+ + Phosphatidylglycerophosphate (12-methyl-tetradecanoyl, anteiso-C15) | cytoplasm | 2.7.8.5 | AYS59_RS02440 or WP_000866192.1 | -
anteisopentadecanoyl-Phosphatidylglycerophosphate phosphohydrolase | H2O + Phosphatidylglycerophosphate (12-methyl-tetradecanoyl, anteiso-C15) -> Phosphatidylglycerol (12-methyl-tetradecanoyl, anteiso-C15) + phosphate | cytoplasm | 3.1.3.27 | WP_000357237.1 or AYS59_RS03870 | -
anteisopentadecanoyl-CDPdiacylglycerol-serine O-phosphatidyltransferase | CDP-1,2-dianteisopentadecanoylglycerol (12-methyl-tetradecanoyl, anteiso-C15) + L-serine -> CMP + H+ + Phosphatidylserine (12-methyl-tetradecanoyl, anteiso-C15) | cytoplasm | 2.7.8.8 | WP_001122223.1 or AYS59_RS02170 | -
anteisopentadecanoyl-phosphatidylserine decarboxylase | H+ + Phosphatidylserine (12-methyl-tetradecanoyl, anteiso-C15) -> CO2 + Phosphatidylethanolamine (12-methyl-tetradecanoyl, anteiso-C15) | cytoplasm | 4.1.1.65 | WP_000226187.1 | -
anteisopentadecanoyl-glycerol-3-phosphate O-acyltransferase | fa4coa,Anteiso-C15:0 CoA Anteisopentadecanoyl-CoA + Glycerol 3-phosphate + H+ -> 1-anteisopentadecanoyl-sn-glycerol 3-phosphate (12-methyl-tetradecanoyl, anteiso-C15) + CoA | cytoplasm | 2.3.1.15 | WP_001875920.1 or (AYS59_RS07695 and AYS59_RS01300) | -
anteisoheptadecanoyl-1-acylglycerol-3-phosphate O-acyltransferase | 1-anteisoheptadecanoyl-sn-glycerol 3-phosphate (14-methyl-hexadecanoyl, anteiso-C17) + fa12coa,Anteiso-C17:0 CoA Anteisoheptadecanoyl-CoA -> CoA + 1,2-dianteisoheptadecanoyl-sn-glycerol 3-phosphate (14-methyl-hexadecanoyl, anteiso-C17) | cytoplasm | 2.3.1.51 | WP_000841627.1 or AYS59_RS06970 | -
anteisoheptadecanoyl-phosphatidate cytidylyltransferase | CTP + H+ + 1,2-dianteisoheptadecanoyl-sn-glycerol 3-phosphate (14-methyl-hexadecanoyl, anteiso-C17) -> CDP-1,2-dianteisoheptadecanoylglycerol (14-methyl-hexadecanoyl, anteiso-C17) + Diphosphate | cytoplasm | 2.7.7.41 | WP_000656949.1 or AYS59_RS01375 | -
anteisoheptadecanoyl-CDPdiacylglycerolsn-glycerol-3-phosphate 3-phosphatidyltransferase | CDP-1,2-dianteisoheptadecanoylglycerol (14-methyl-hexadecanoyl, anteiso-C17) + Glycerol 3-phosphate -> CMP + H+ + Phosphatidylglycerophosphate (14-methyl-hexadecanoyl, anteiso-C17) | cytoplasm | 2.7.8.5 | WP_000866192.1 or AYS59_RS02440 | -
anteisoheptadecanoyl-Phosphatidylglycerophosphate phosphohydrolase | H2O + Phosphatidylglycerophosphate (14-methyl-hexadecanoyl, anteiso-C17) -> Phosphatidylglycerol (14-methyl-hexadecanoyl, anteiso-C17) + phosphate | cytoplasm | 3.1.3.27 | AYS59_RS03870 or WP_000357237.1 | -
anteisoheptadecanoyl-CDPdiacylglycerol-serine O-phosphatidyltransferase | CDP-1,2-dianteisoheptadecanoylglycerol (14-methyl-hexadecanoyl, anteiso-C17) + L-serine -> CMP + H+ + Phosphatidylserine (14-methyl-hexadecanoyl, anteiso-C17) | cytoplasm | 2.7.8.8 | WP_001122223.1 or AYS59_RS02170 | -
anteisoheptadecanoyl-phosphatidylserine decarboxylase | H+ + Phosphatidylserine (14-methyl-hexadecanoyl, anteiso-C17) -> CO2 + Phosphatidylethanolamine (14-methyl-hexadecanoyl, anteiso-C17) | cytoplasm | 4.1.1.65 | WP_000226187.1 | -
anteisoheptadecanoyl-glycerol-3-phosphate O-acyltransferase | fa12coa,Anteiso-C17:0 CoA Anteisoheptadecanoyl-CoA + Glycerol 3-phosphate -> 1-anteisoheptadecanoyl-sn-glycerol 3-phosphate (14-methyl-hexadecanoyl, anteiso-C17) + CoA | cytoplasm | 2.3.1.15 | WP_001875920.1 or (AYS59_RS01300 and AYS59_RS07695) | -
N-Acyl-L-amino-acid amidohydrolase | N-Acyl-L-amino acid + H2O <-> R total + H+ + L-2-Amino acid | cytoplasm | - | WP_000992393.1 | -
6-carboxyhexanoate-CoA ligase | ATP + CoA + Pimelate -> AMP + Pimeloyl-CoA + Diphosphate | cytoplasm | 6.2.1.14 | - | -
Choline dehydrogenase (NADP) | Choline + NADP+ <-> betaine aldehyde + H+ + NADPH | cytoplasm | - | AYS59_RS07835 or AYS59_RS05715 | -
diacylglycerol kinase (n-C12:0) | 1,2-Diacyl-sn-glycerol (didodecanoyl, n-C12:0) + ATP -> ADP + H+ + 1,2-didodecanoyl-sn-glycerol 3-phosphate | cytoplasm | 2.7.1.107 | AYS59_RS03690 or WP_001279193.1 | -
CDP-diacylglycerol synthetase (n-C12:0) | CTP + H+ + 1,2-didodecanoyl-sn-glycerol 3-phosphate -> CDP-1,2-didodecanoylglycerol + Diphosphate | cytoplasm | 2.7.7.41 | AYS59_RS01375 or WP_000656949.1 | -
CDP-Diacylglycerol pyrophostatase (n-C12:0) | CDP-1,2-didodecanoylglycerol + H2O -> CMP + 2 H+ + 1,2-didodecanoyl-sn-glycerol 3-phosphate | cytoplasm | 3.6.1.26 | AYS59_RS04540 or AYS59_RS04535 | -
Phosphatidylglycerol synthase (n-C12:0) | CDP-1,2-didodecanoylglycerol + Glycerol 3-phosphate -> CMP + H+ + Phosphatidylglycerophosphate (didodecanoyl, n-C12:0) | cytoplasm | 2.7.8.5 | AYS59_RS02440 or WP_000866192.1 | -
phosphatidylglycerol phosphate phosphatase (n-C14:0) | H2O + Phosphatidylglycerophosphate (didodecanoyl, n-C12:0) -> Phosphatidylglycerol (didodecanoyl, n-C12:0) + phosphate | cytoplasm | 3.1.3.27 | WP_000357237.1 or AYS59_RS03870 | -
Phosphatidylserine syntase (n-C12:0) | CDP-1,2-didodecanoylglycerol + L-serine -> CMP + H+ + phosphatidylserine (didodecanoyl, n-C12:0) | cytoplasm | 2.7.8.8 | AYS59_RS02170 or WP_001122223.1 | -
Phosphatidylserine decarboxylase (n-C12:0) | H+ + phosphatidylserine (didodecanoyl, n-C12:0) -> CO2 + phosphatidylethanolamine (didodecanoyl, n-C12:0) | cytoplasm | 4.1.1.65 | WP_000226187.1 | -
diacylglycerol kinase (n-C14:0) | 1,2-Diacyl-sn-glycerol (ditetradecanoyl, n-C14:0) + ATP -> ADP + H+ + 1,2-ditetradecanoyl-sn-glycerol 3-phosphate | cytoplasm | 2.7.1.107 | AYS59_RS03690 or WP_001279193.1 | -
diacylglycerol kinase (n-C14:1) | 1,2-Diacyl-sn-glycerol (ditetradec-7-enoyl, n-C14:1) + ATP -> ADP + H+ + 1,2-ditetradec-7-enoyl-sn-glycerol 3-phosphate | cytoplasm | 2.7.1.107 | WP_001279193.1 or AYS59_RS03690 | -
CDP-diacylglycerol synthetase (n-C14:1) | CTP + H+ + 1,2-ditetradec-7-enoyl-sn-glycerol 3-phosphate -> CDP-1,2-ditetradec-7-enoylglycerol + Diphosphate | cytoplasm | 2.7.7.41 | AYS59_RS01375 or WP_000656949.1 | -
CDP-Diacylglycerol pyrophostatase (n-C14:1) | CDP-1,2-ditetradec-7-enoylglycerol + H2O -> CMP + 2 H+ + 1,2-ditetradec-7-enoyl-sn-glycerol 3-phosphate | cytoplasm | 3.6.1.26 | AYS59_RS04535 or AYS59_RS04540 | -
Phosphatidylglycerol synthase (n-C14:1) | CDP-1,2-ditetradec-7-enoylglycerol + Glycerol 3-phosphate -> CMP + H+ + Phosphatidylglycerophosphate (ditetradec-7-enoyl, n-C14:1) | cytoplasm | 2.7.8.5 | AYS59_RS02440 or WP_000866192.1 | -
phosphatidylglycerol phosphate phosphatase (n-C14:1) | H2O + Phosphatidylglycerophosphate (ditetradec-7-enoyl, n-C14:1) -> Phosphatidylglycerol (ditetradec-7-enoyl, n-C14:1) + phosphate | cytoplasm | 3.1.3.27 | WP_000357237.1 or AYS59_RS03870 | -
Phosphatidylserine syntase (n-C14:1) | CDP-1,2-ditetradec-7-enoylglycerol + L-serine -> CMP + H+ + phosphatidylserine (ditetradec-7-enoyl, n-C14:1) | cytoplasm | 2.7.8.8 | AYS59_RS02170 or WP_001122223.1 | -
Phosphatidylserine decarboxylase (n-C14:1) | H+ + phosphatidylserine (ditetradec-7-enoyl, n-C14:1) -> CO2 + phosphatidylethanolamine (ditetradec-7-enoyl, n-C14:1) | cytoplasm | 4.1.1.65 | WP_000226187.1 | -
diacylglycerol kinase (n-C16:0) | 1,2-Diacyl-sn-glycerol (dihexadecanoyl, n-C16:0) + ATP -> ADP + H+ + 1,2-dihexadecanoyl-sn-glycerol 3-phosphate | cytoplasm | 2.7.1.107 | AYS59_RS03690 or WP_001279193.1 | -
diacylglycerol kinase (n-C16:1) | 1,2-Diacyl-sn-glycerol (dihexadec-9-enoyl, n-C16:1) + ATP -> ADP + H+ + 1,2-dihexadec-9-enoyl-sn-glycerol 3-phosphate | cytoplasm | 2.7.1.107 | WP_001279193.1 or AYS59_RS03690 | -
CDP-diacylglycerol synthetase (n-C16:1) | CTP + H+ + 1,2-dihexadec-9-enoyl-sn-glycerol 3-phosphate -> CDP-1,2-dihexadec-9-enoylglycerol + Diphosphate | cytoplasm | 2.7.7.41 | WP_000656949.1 or AYS59_RS01375 | -
CDP-Diacylglycerol pyrophostatase (n-C16:1) | CDP-1,2-dihexadec-9-enoylglycerol + H2O -> CMP + 2 H+ + 1,2-dihexadec-9-enoyl-sn-glycerol 3-phosphate | cytoplasm | 3.6.1.26 | AYS59_RS04535 or AYS59_RS04540 | -
Phosphatidylglycerol synthase (n-C16:1) | CDP-1,2-dihexadec-9-enoylglycerol + Glycerol 3-phosphate -> CMP + H+ + Phosphatidylglycerophosphate (dihexadec-9-enoyl, n-C16:1) | cytoplasm | 2.7.8.5 | AYS59_RS02440 or WP_000866192.1 | -
phosphatidylglycerol phosphate phosphatase (n-C16:1) | H2O + Phosphatidylglycerophosphate (dihexadec-9-enoyl, n-C16:1) -> Phosphatidylglycerol (dihexadec-9-enoyl, n-C16:1) + phosphate | cytoplasm | 3.1.3.27 | WP_000357237.1 or AYS59_RS03870 | -
Phosphatidylserine syntase (n-C16:1) | CDP-1,2-dihexadec-9-enoylglycerol + L-serine -> CMP + H+ + phosphatidylserine (dihexadec-9-enoyl, n-C16:1) | cytoplasm | 2.7.8.8 | WP_001122223.1 or AYS59_RS02170 | -
Phosphatidylserine decarboxylase (n-C16:1) | H+ + phosphatidylserine (dihexadec-9-enoyl, n-C16:1) -> CO2 + phosphatidylethanolamine (dihexadec-9enoyl, n-C16:1) | cytoplasm | 4.1.1.65 | WP_000226187.1 | -
diacylglycerol kinase (n-C18:0) | 1,2-Diacyl-sn-glycerol (dioctadecanoyl, n-C18:0) + ATP -> ADP + H+ + 1,2-dioctadecanoyl-sn-glycerol 3-phosphate | cytoplasm | 2.7.1.107 | WP_001279193.1 or AYS59_RS03690 | -
diacylglycerol kinase (n-C18:1) | 1,2-Diacyl-sn-glycerol (dioctadec-11-enoyl, n-C18:1) + ATP -> ADP + H+ + 1,2-dioctadec-11-enoyl-sn-glycerol 3-phosphate | cytoplasm | 2.7.1.107 | WP_001279193.1 or AYS59_RS03690 | -
CDP-diacylglycerol synthetase (n-C18:1) | CTP + H+ + 1,2-dioctadec-11-enoyl-sn-glycerol 3-phosphate -> CDP-1,2-dioctadec-11-enoylglycerol + Diphosphate | cytoplasm | 2.7.7.41 | WP_000656949.1 or AYS59_RS01375 | -
CDP-Diacylglycerol pyrophostatase (n-C18:1) | CDP-1,2-dioctadec-11-enoylglycerol + H2O -> CMP + 2 H+ + 1,2-dioctadec-11-enoyl-sn-glycerol 3-phosphate | cytoplasm | 3.6.1.26 | AYS59_RS04535 or AYS59_RS04540 | -
Phosphatidylglycerol synthase (n-C18:1) | CDP-1,2-dioctadec-11-enoylglycerol + Glycerol 3-phosphate -> CMP + H+ + Phosphatidylglycerophosphate (dioctadec-11-enoyl, n-C18:1) | cytoplasm | 2.7.8.5 | AYS59_RS02440 or WP_000866192.1 | -
phosphatidylglycerol phosphate phosphatase (n-C18:1) | H2O + Phosphatidylglycerophosphate (dioctadec-11-enoyl, n-C18:1) -> Phosphatidylglycerol (dioctadec-11-enoyl, n-C18:1) + phosphate | cytoplasm | 3.1.3.27 | WP_000357237.1 or AYS59_RS03870 | -
Phosphatidylserine syntase (n-C18:1) | CDP-1,2-dioctadec-11-enoylglycerol + L-serine -> CMP + H+ + phosphatidylserine (dioctadec-11-enoyl, n-C18:1) | cytoplasm | 2.7.8.8 | AYS59_RS02170 or WP_001122223.1 | -
Phosphatidylserine decarboxylase (n-C18:1) | H+ + phosphatidylserine (dioctadec-11-enoyl, n-C18:1) -> CO2 + phosphatidylethanolamine (dioctadec-11-enoyl, n-C18:1) | cytoplasm | 4.1.1.65 | WP_000226187.1 | -
Ethanolamine-Phosphate Cytidylyltransferase | (2-Aminoethyl)phosphonate + CTP + H+ -> CMP-2-aminoethylphosphonate + Diphosphate | cytoplasm | 2.7.7.14 | AYS59_RS06915 | -
glycerol-3-phosphate acyltransferase (C12:0) | Dodecanoyl-ACP (n-C12:0ACP) + Glycerol 3-phosphate -> 1-acyl-sn-glycerol 3-phosphate(2-) + acyl carrier protein | cytoplasm | 2.3.1.15 | WP_001875920.1 or (AYS59_RS01300 and AYS59_RS07695) | -
1-tetradecanoyl-sn-glycerol 3-phosphate O-acyltransferase (n-C12:0) | 1-acyl-sn-glycerol 3-phosphate(2-) + Dodecanoyl-ACP (n-C12:0ACP) -> acyl carrier protein + 1,2-didodecanoyl-sn-glycerol 3-phosphate | cytoplasm | 2.3.1.51 | WP_000841627.1 or AYS59_RS06970 | -
glycerol-3-phosphate acyltransferase (C14:0) | Glycerol 3-phosphate + Myristoyl-ACP (n-C14:0ACP) -> 1-tetradecanoyl-sn-glycerol 3-phosphate + acyl carrier protein | cytoplasm | 2.3.1.15 | WP_001875920.1 or (AYS59_RS07695 and AYS59_RS01300) | -
1-tetradecanoyl-sn-glycerol 3-phosphate O-acyltransferase (n-C14:0) | 1-tetradecanoyl-sn-glycerol 3-phosphate + Myristoyl-ACP (n-C14:0ACP) -> acyl carrier protein + 1,2-ditetradecanoyl-sn-glycerol 3-phosphate | cytoplasm | 2.3.1.51 | WP_000841627.1 or AYS59_RS06970 | -
glycerol-3-phosphate acyltransferase (C14:1) | Glycerol 3-phosphate + cis-tetradec-7-enoyl-[acyl-carrier protein] (n-C14:1) -> 1-tetradec-7-enoyl-sn-glycerol 3-phosphate + acyl carrier protein | cytoplasm | 2.3.1.15 | WP_001875920.1 or (AYS59_RS07695 and AYS59_RS01300) | -
1-tetradec-7-enoyl-sn-glycerol 3-phosphate O-acyltransferase (n-C14:1) | 1-tetradec-7-enoyl-sn-glycerol 3-phosphate + cis-tetradec-7-enoyl-[acyl-carrier protein] (n-C14:1) -> acyl carrier protein + 1,2-ditetradec-7-enoyl-sn-glycerol 3-phosphate | cytoplasm | 2.3.1.51 | WP_000841627.1 or AYS59_RS06970 | -
glycerol-3-phosphate acyltransferase (C16:0) | Glycerol 3-phosphate + Palmitoyl-ACP (n-C16:0ACP) -> 1-hexadecanoyl-sn-glycerol 3-phosphate + acyl carrier protein | cytoplasm | 2.3.1.15 | WP_001875920.1 or (AYS59_RS01300 and AYS59_RS07695) | -
1-hexadecanoyl-sn-glycerol 3-phosphate O-acyltransferase (n-C16:0) | 1-hexadecanoyl-sn-glycerol 3-phosphate + Palmitoyl-ACP (n-C16:0ACP) -> acyl carrier protein + 1,2-dihexadecanoyl-sn-glycerol 3-phosphate | cytoplasm | 2.3.1.51 | AYS59_RS06970 or WP_000841627.1 | -
glycerol-3-phosphate acyltransferase (C16:1) | Glycerol 3-phosphate + cis-hexadec-9-enoyl-[acyl-carrier protein] (n-C16:1) -> 1-hexadec-9-enoyl-sn-glycerol 3-phosphate + acyl carrier protein | cytoplasm | 2.3.1.15 | WP_001875920.1 or (AYS59_RS01300 and AYS59_RS07695) | -
1-hexadec-7-enoyl-sn-glycerol 3-phosphate O-acyltransferase (n-C16:1) | 1-hexadec-9-enoyl-sn-glycerol 3-phosphate + cis-hexadec-9-enoyl-[acyl-carrier protein] (n-C16:1) -> acyl carrier protein + 1,2-dihexadec-9-enoyl-sn-glycerol 3-phosphate | cytoplasm | 2.3.1.51 | AYS59_RS06970 or WP_000841627.1 | -
glycerol-3-phosphate acyltransferase (C18:0) | Glycerol 3-phosphate + Octadecanoyl-ACP (n-C18:0ACP) -> 1-octadecanoyl-sn-glycerol 3-phosphate + acyl carrier protein | cytoplasm | 2.3.1.15 | WP_001875920.1 or (AYS59_RS01300 and AYS59_RS07695) | -
1-octadecanoyl-sn-glycerol 3-phosphate O-acyltransferase (n-C18:0) | 1-octadecanoyl-sn-glycerol 3-phosphate + Octadecanoyl-ACP (n-C18:0ACP) -> acyl carrier protein + 1,2-dioctadecanoyl-sn-glycerol 3-phosphate | cytoplasm | 2.3.1.51 | AYS59_RS06970 or WP_000841627.1 | -
glycerol-3-phosphate acyltransferase (C18:1) | Glycerol 3-phosphate + cis-octadec-11-enoyl-[acyl-carrier protein] (n-C18:1) -> 1-octadec-11-enoyl-sn-glycerol 3-phosphate + acyl carrier protein | cytoplasm | 2.3.1.15 | WP_001875920.1 or (AYS59_RS07695 and AYS59_RS01300) | -
1-octadec-7-enoyl-sn-glycerol 3-phosphate O-acyltransferase (n-C18:1) | 1-octadec-11-enoyl-sn-glycerol 3-phosphate + cis-octadec-11-enoyl-[acyl-carrier protein] (n-C18:1) -> acyl carrier protein + 1,2-dioctadec-11-enoyl-sn-glycerol 3-phosphate | cytoplasm | 2.3.1.51 | AYS59_RS06970 or WP_000841627.1 | -
Glycerol-3-Phosphate Dehydrogenase (NAD) | Glycerol 3-phosphate + NAD+ <-> Dihydroxyacetone phosphate + H+ + NADH | cytoplasm | 1.1.1.94 | AYS59_RS05015 or AYS59_RS05015 | -
glycerol-3-phosphate dehydrogenase (NADP) | Glycerol 3-phosphate + NADP+ -> Dihydroxyacetone phosphate + H+ + NADPH | cytoplasm | 1.1.1.94 | AYS59_RS05015 or AYS59_RS05015 | -
Phosphatidylcholine:Sterol O-Acyltransferase | cholesterol + Phosphatidylcholine -> lysophosphatidylcholine + cholesterol ester | cytoplasm | 2.3.1.43 | WP_000491871.1 or AYS59_RS03170 | -
Lysolecithin 2,3-acylmutase | 2-Acyl-Sn-Glycero-3-Phosphocholine <-> lysophosphatidylcholine | cytoplasm | - | AYS59_RS06605 or WP_000688428.1 or AYS59_RS00685 | -
anteisoheptadecanoyl-Diacylglycerol kinase | 1,2-Dianteisoheptadecanoyl-sn-glycerol + ATP -> ADP + H+ + 1,2-dianteisoheptadecanoyl-sn-glycerol 3-phosphate (14-methyl-hexadecanoyl, anteiso-C17) | cytoplasm | 2.7.1.107 | AYS59_RS03690 or WP_001279193.1 | -
anteisopentadecanoyl-Diacylglycerol kinase | 1,2-Dianteisopentadecanoyl-sn-glycerol + ATP -> ADP + H+ + 1,2-dianteisopentadecanoyl-sn-glycerol 3-phosphate (12-methyl-tetradecanoyl, anteiso-C15) | cytoplasm | 2.7.1.107 | WP_001279193.1 or AYS59_RS03690 | -
isoheptadecanoyl-Diacylglycerol kinase | 1,2-Diisoheptadecanoyl-sn-glycerol + ATP -> ADP + H+ + 1,2-diisoheptadecanoyl-sn-glycerol 3-phosphate (15-methyl-hexadecanoyl, iso-C17) | cytoplasm | 2.7.1.107 | AYS59_RS03690 or WP_001279193.1 | -
isohexadecanoyl-Diacylglycerol kinase | 1,2-Diisohexadecanoyl-sn-glycerol + ATP -> ADP + H+ + 1,2-diisohexadecanoyl-sn-glycerol 3-phosphate (14-methyl-pentadecanoyl, iso-C16) | cytoplasm | 2.7.1.107 | AYS59_RS03690 or WP_001279193.1 | -
isopentadecanoyl-Diacylglycerol kinase | 1,2-Diisopentadecanoyl-sn-glycerol + ATP -> ADP + H+ + 1,2-diisopentadecanoyl-sn-glycerol 3-phosphate (13-methyl-tetradecanoyl, iso-C15) | cytoplasm | 2.7.1.107 | AYS59_RS03690 or WP_001279193.1 | -
isotetradecanoyl-Diacylglycerol kinase | 1,2-Diisotetradecanoyl-sn-glycerol + ATP -> ADP + H+ + 1,2-diisotetradecanoyl-sn-glycerol 3-phosphate (12-methyl-tridecanoyl, iso-C14) | cytoplasm | 2.7.1.107 | WP_001279193.1 or AYS59_RS03690 | -
CTP:N-methylethanolamine-phosphate cytidylyltransferase | N-methylethanolaminium phosphate(1-) + CTP + H+ <-> CDP-N-methylethanolamine + Diphosphate | cytoplasm | - | AYS59_RS02425 | -
Phosphoethanolamine Cytidyltransferase | CTP + O-phosphonatoethanaminium(1-) + H+ -> CDP-ethanolamine(1-) + Diphosphate | cytoplasm | 2.7.7.14 | AYS59_RS06915 | -
Alkyl Acylglycerol Phosphoethanolamine Transferase | 1-alkyl 2-acylglycerol + CDP-ethanolamine(1-) + H+ -> 1-alkyl 2-acylglycerol 3-phosphoethanolamine + CMP + H2O | cytoplasm | - | AYS59_RS02650 or WP_000967091.1 | -